GCA_900447045.1 (dienerlab/2026_strain_course): N-acetyl-D-galactosamine degradation
Organism: an organism or community that the file does not name
5 reactions and 8 genes.

- H2O + N-Acetyl-D-glucosamine 6-phosphate => Acetate + D-Glucosamine phosphate in the cytosol. N-Acetyl-D-glucosamine-6-phosphate amidohydrolase (EC 3.5.1.25), encoded by UAWH01000005_1_258 or UAWH01000005_1_301.
- H2O + N-Acetyl-D-galactosamine 6-phosphate <=> Acetate + D-Galactosamine 6-phosphate in the cytosol. N-Acetyl-D-galactosamine 6-phosphate amidohydrolase (EC 3.5.1.25), encoded by UAWH01000005_1_258 or UAWH01000005_1_301.
- H2O + D-Galactosamine 6-phosphate => H+ + NH3 + D-Tagatose 6-phosphate in the cytosol. rxn11877 (EC 5.3.1.-), encoded by UAWH01000005_1_258 or UAWH01000005_1_300.
- ATP + D-Tagatose 6-phosphate => H+ + ADP + D-Tagatose 1,6-biphosphate in the cytosol. ATP:D-tagatose-6-phosphate 1-phosphotransferase (EC 2.7.1.11), encoded by UAWH01000005_1_41 or UAWH01000005_1_754.
- D-Tagatose 1,6-biphosphate <=> Glycerone-phosphate + Glyceraldehyde3-phosphate in the cytosol. D-tagatose 1,6-bisphosphate D-glyceraldehyde-3-phosphate-lyase (glycerone-phosphate-forming) (EC 4.1.2.40), encoded by (UAWH01000005_1_303 or UAWH01000005_1_617) and UAWH01000005_1_588.